One subsystem of AGORA2 Lactobacillus paracasei subsp paracasei Lpp230, a genome-scale metabolic model of Lactobacillus paracasei subsp paracasei Lpp230, version 2.01: 11 reactions and 12 genes.
Reactions are grouped by the subsystem they have in other AGORA2 strains.

1. NAD Kinase, EC 2.7.1.23
   ATP + NAD+ → ADP + H+ + NADP+  (cytoplasm)
   Genes: LPP230_RS06775

2. NAD kinase (dTTP), EC 2.7.1.23
   dTTP + NAD+ → dTDP + H+ + NADP+  (cytoplasm)
   Genes: LPP230_RS06775

3. nicotinamide-nucleotide adenylyltransferase, EC 2.7.7.1, 2.7.7.18
   ATP + H+ + NMN → NAD+ + Diphosphate  (cytoplasm)
   Genes: LPP230_RS06695

4. NMN phosphatase, EC 3.1.3.2
   ADP + H+ + NMN → ATP + N-Ribosylnicotinamide  (cytoplasm)
   Genes: LPP230_RS04670

5. Purine-Nucleoside Phosphorylase, EC 2.4.2.-, 2.4.2.1
   phosphate + N-Ribosylnicotinamide ⇌ H+ + Nicotinamide + alpha-D-Ribose 1-phosphate  (cytoplasm)
   Genes: LPP230_RS12490 or WP_003563103.1

6. nicotinamidase, EC 3.5.1.19
   H2O + Nicotinamide → Nicotinate + Ammonium  (cytoplasm)
   Genes: LPP230_RS10410

7. NAPRTase, EC 2.4.2.11
   H+ + Nicotinate + 5-Phospho-alpha-D-ribose 1-diphosphate → Nicotinate D-ribonucleotide + Diphosphate  (cytoplasm)
   Genes: LPP230_RS10415 or LPP230_RS12405 or WP_003662466.1 or WP_032790649.1

8. Nicotinate-Nucleotide Adenylyltransferase, EC 2.7.7.1, 2.7.7.18
   ATP + H+ + Nicotinate D-ribonucleotide → Deamino-NAD+ + Diphosphate  (cytoplasm)
   Genes: 1256219.3.1385_4.peg

9. NAD synthase (nh3), EC 6.3.1.5, 6.3.5.1
   ATP + Deamino-NAD+ + Ammonium → AMP + H+ + NAD+ + Diphosphate  (cytoplasm)
   Genes: 1256219.3.2259.peg

10. Nicotinate-nucleotide dimethylbenzimidazole phosphoribosyltransferase, EC 2.4.2.21
   5,6-Dimethylbenzimidazole + Nicotinate D-ribonucleotide → N1-(5-Phospho-alpha-D-ribosyl)-5,6-dimethylbenzimidazole + H+ + Nicotinate  (cytoplasm)

11. nucleotide phosphatase, EC 2.4.2.1
   H+ + Nicotinate + alpha-D-Ribose 1-phosphate ⇌ Nicotinate D-ribonucleoside + phosphate  (cytoplasm)
   Genes: LPP230_RS12490 or WP_003563103.1

Genes: LPP230_RS06775, 1256219.3.2259.peg, LPP230_RS10415, LPP230_RS12405, WP_003662466.1, WP_032790649.1, LPP230_RS06695, LPP230_RS04670, LPP230_RS10410, 1256219.3.1385_4.peg, LPP230_RS12490, WP_003563103.1

Subsystem: NAD metabolism